AGORA2 Erysipelotrichaceae bacterium sp 3 1 53: Pyruvate metabolism
Organism: Erysipelotrichaceae bacterium sp 3 1 53
18 reactions and 43 genes.

1. aldehyde dehydrogenase (aminoacetaldehyde, nad[c]), EC 1.2.1.3
   Aminoacetaldehyde + Water + Nicotinamide adenine dinucleotide <=> Glycine + 2 proton + Nicotinamide adenine dinucleotide - reduced  (cytosol)
   Genes: 658659.3.peg.1758 and 658659.3.peg.1759

2. acetaldehyde dehydrogenase (acetylating), EC 1.2.1.10
   Acetaldehyde + Coenzyme A + Nicotinamide adenine dinucleotide <=> Acetyl-CoA + proton + Nicotinamide adenine dinucleotide - reduced  (cytosol)
   Genes: 658659.3.peg.1649

3. Acetyl-CoA:carbon-dioxide ligase (ADP-forming), EC 6.4.1.2
   Acetyl-CoA + Carboxybiotin-carboxyl-carrier protein => Holocarboxylase (biotin covalent bound to Lys residue of apoC) + Malonyl-CoA  (cytosol)
   Genes: 658659.3.peg.1662

4. Pyruvate-flavodoxin oxidoreductase (EC 1.2.7.-), EC 1.2.7.1
   Acetyl-CoA + Carbon dioxide + Reduced ferredoxin <=> Coenzyme A + Oxidized ferredoxin + proton + Pyruvate  (cytosol)
   Genes: 658659.3.peg.25

5. D-Lactate Dehydrogenase, EC 1.1.1.28
   D-lactate + Nicotinamide adenine dinucleotide <=> proton + Nicotinamide adenine dinucleotide - reduced + Pyruvate  (cytosol)
   Genes: 658659.3.peg.1415

6. pyruvate formate lyase, EC 2.3.1.54
   Coenzyme A + Pyruvate => Acetyl-CoA + Formate  (cytosol)
   Genes: (658659.3.peg.2111 and 658659.3.peg.2112) or (658659.3.peg.2204 and 658659.3.peg.2205) or (658659.3.peg.2533 and 658659.3.peg.2534) or (658659.3.peg.3301 and 658659.3.peg.3302) or (658659.3.peg.4684 and 658659.3.peg.4685) or (658659.3.peg.65 and 658659.3.peg.66)

7. phosphotransacetylase, EC 2.3.1.8
   Acetyl-CoA + hydrogenphosphate <=> Acetyl phosphate + Coenzyme A  (cytosol)
   Genes: (658659.3.peg.2197 and 658659.3.peg.2198) or 658659.3.peg.3385 or (658659.3.peg.4741 and 658659.3.peg.4742)

8. acetate kinase, EC 2.7.2.1
   Acetate + ATP <=> Acetyl phosphate + ADP  (cytosol)
   Genes: 658659.3.peg.1015

9. alcohol dehydrogenase (glycerol), EC 1.1.1.1
   D-Glyceraldehyde + proton + Nicotinamide adenine dinucleotide - reduced <=> Glycerol + Nicotinamide adenine dinucleotide  (cytosol)
   Genes: 658659.3.peg.1649 or 658659.3.peg.3272 or (658659.3.peg.4142 and 658659.3.peg.4649 and 658659.3.peg.4650)

10. alcohol dehydrogenase (butanol), EC 1.1.1.-
   butanol + Nicotinamide adenine dinucleotide <=> Butanal + proton + Nicotinamide adenine dinucleotide - reduced  (cytosol)
   Genes: (658659.3.peg.2278 and 658659.3.peg.2279) or 658659.3.peg.2657 or 658659.3.peg.3910 or 658659.3.peg.4224 or 658659.3.peg.4565 or 658659.3.peg.471

11. Dihydroxyacetone phosphotransferase, EC 2.7.1.121
   glycerone + Phosphoenolpyruvate => Dihydroxyacetone phosphate + Pyruvate  (cytosol)
   Genes: 658659.3.peg.538 or (658659.3.peg.882 and 658659.3.peg.883)

12. D-Lactate dehydrogenase irreversible, EC 1.1.2.4, 1.1.2.5
   2 Ferricytochrome c + D-lactate => 2 Ferrocytochrome C + 2 proton + Pyruvate  (cytosol)
   Genes: 658659.3.peg.1415

13. D-lactate dehydrogenase, EC 1.1.2.4
   D-lactate + Ubiquinone-8 => Pyruvate + Ubiquinol-8  (cytosol)
   Genes: 658659.3.peg.1415

14. Lactoylglutathione Lyase, EC 4.4.1.5
   Reduced glutathione + methylglyoxal => (R)-S-lactoylglutathionate(1-)  (cytosol)
   Genes: 658659.3.peg.2093

15. L-Lactate dehydrogenase, irreversible
   2 Ferricytochrome c + L-lactate => 2 Ferrocytochrome C + 2 proton + Pyruvate  (cytosol)
   Genes: (658659.3.peg.1568 and 658659.3.peg.1569) or 658659.3.peg.247

16. L-Lactate dehydrogenase (ubiquinone), EC 1.1.2.3
   L-lactate + Ubiquinone-8 => Pyruvate + Ubiquinol-8  (cytosol)
   Genes: (658659.3.peg.1568 and 658659.3.peg.1569) or 658659.3.peg.247

17. L-Lactate dehydrogenase (menaquinone), EC 1.1.2.3
   L-lactate + Menaquinone 8 => Menaquinol 8 + Pyruvate  (cytosol)
   Genes: (658659.3.peg.1568 and 658659.3.peg.1569) or 658659.3.peg.247

18. Malic Enzyme (NADP), EC 1.1.1.40
   L-malate + Nicotinamide adenine dinucleotide phosphate => Carbon dioxide + Nicotinamide adenine dinucleotide phosphate - reduced + Pyruvate  (cytosol)
   Genes: 658659.3.peg.2388

Genes: 658659.3.peg.1758, 658659.3.peg.1759, 658659.3.peg.1649, 658659.3.peg.1662, 658659.3.peg.1015, 658659.3.peg.3272, 658659.3.peg.4142, 658659.3.peg.4649, 658659.3.peg.4650, 658659.3.peg.2278, 658659.3.peg.2279, 658659.3.peg.2657, 658659.3.peg.3910, 658659.3.peg.4224, 658659.3.peg.4565, 658659.3.peg.471, 658659.3.peg.538, 658659.3.peg.882, 658659.3.peg.883, 658659.3.peg.1415, 658659.3.peg.2093, 658659.3.peg.1568, 658659.3.peg.1569, 658659.3.peg.247, 658659.3.peg.2388, 658659.3.peg.2111, 658659.3.peg.2112, 658659.3.peg.2204, 658659.3.peg.2205, 658659.3.peg.2533, 658659.3.peg.2534, 658659.3.peg.3301, 658659.3.peg.3302, 658659.3.peg.4684, 658659.3.peg.4685, 658659.3.peg.65, 658659.3.peg.66, 658659.3.peg.25, 658659.3.peg.2197, 658659.3.peg.2198, 658659.3.peg.3385, 658659.3.peg.4741, 658659.3.peg.4742